Organism: Bos taurus
Category: Metabolite Pathway / Metabolic
Propagated by homology from SMP0032246

Reactions among these elements:
1. Dihydroxyacetone phosphate + NADH => Glycerol 3-phosphate + NAD; enzyme: Glycerol-3-phosphate dehydrogenase [NAD(+)], cytoplasmic (GPD1)
2. Decanoyl-CoA + Glycerol 3-phosphate => Coenzyme A + LysoPA(10:0/0:0); enzyme: Glycerol-3-phosphate acyltransferase (GNPAT), glycerol-3-phosphate acyltransferase
3. LysoPA(10:0/0:0) + Isooctadecanoyl-CoA => Coenzyme A + PA(10:0/i-18:0); enzyme: 1-Acyl-sn-glycerol-3-phosphate acyltransferase (AGPAT1)
4. PA(10:0/i-18:0) + Water => DG(10:0/i-18:0/0:0) + Phosphate; enzyme: Phosphatidate phosphatase
5. DG(10:0/i-18:0/0:0) + Docosanoyl-CoA => TG(10:0/i-18:0/22:0) + Coenzyme A; enzyme: Diacylglycerol O-acyltransferase

Proteins:
Glycerol-3-phosphate dehydrogenase [NAD(+)], cytoplasmic (GPD1, Q5EA88)

Metabolites:
Coenzyme A; Decanoyl-CoA; DG(10:0/i-18:0/0:0); Dihydroxyacetone phosphate; Docosanoyl-CoA; Glycerol 3-phosphate; Hydrogen Ion; Isooctadecanoyl-CoA; LysoPA(10:0/0:0); NAD; NADH; PA(10:0/i-18:0); Phosphate; TG(10:0/i-18:0/22:0); Water

Summary:
A triglyceride (TG, triacylglycerol, TAG, or triacylglyceride) is an ester derived from glycerol and three fatty acids. Triglycerides are the main constituents of body fat in humans and other animals, as well as vegetable fat. They are also present in the blood to enable the bidirectional transference of adipose fat and blood glucose from the liver, and are a major component of human skin oils. (Wikipedia) De novo biosynthesis of triglycerides is also known as the phosphatidic acid pathway, and it is mainly associated with the liver and adipose tissue. All membrane-localized enzymes are coloured dark green in the image. First, dihydroxyacetone phosphate (or glycerone phosphate) from glycolysis is used by the cytosolic enzyme glycerol-3-phosphate dehydrogenase [NAD(+)] to synthesize sn-glycerol 3-phosphate. Second, the mitochondrial outer membrane enzyme glycerol-3-phosphate acyltransferase esterifies an acyl-group to the sn-1 position of sn-glycerol 3-phosphate to form 1-acyl-sn-glycerol 3-phosphate (lysophosphatidic acid or LPA). The next three steps are localized to the endoplasmic reticulum membrane. The enzyme 1-acyl-sn-glycerol-3-phosphate acyltransferase converts LPA into phosphatidic acid (1,2-diacyl-sn-glycerol 3-phosphate) by esterifying an acyl-group to the sn-2 position of the glycerol backbone. Next, magnesium-dependent phosphatidate phosphatase catalyzes the conversion of phosphatidic acid into diacylglycerol. Last, the enzyme diacylglycerol O-acyltransferase synthesizes triacylglycerol from diacylglycerol and a fatty acyl-CoA.

References:
PMID 16305752, PMID 16276094, PMID 11860120, PMID 19393038, PMID 11827942, PMID 12077321

Pathway: De Novo Triacylglycerol Biosynthesis TG(10:0/i-18:0/22:0) (SMP0158949)